# Terpenoid backbone biosynthesis - Wolbachia endosymbiont of Onchocerca ochengi
KEGG pathway woo00900
Organism: Wolbachia endosymbiont of Onchocerca ochengi (Prokaryotes > Bacteria > Alphaproteobacteria > Wolbachia)
The steps and any description are KEGG's general ones. This genome's genes are matched to them by orthology.
Class: Metabolism > Metabolism of terpenoids and polyketides

Terpenoids, also known as isoprenoids, are a large class of natural products consisting of isoprene (C5) units. There are two biosynthetic pathways, the mevalonate pathway and the non-mevalonate pathway or the MEP/DOXP pathway, for the terpenoid building blocks: isopentenyl diphosphate (IPP) and dimethylallyl diphosphate (DMAPP). The action of prenyltransferases then generates higher-order building blocks: geranyl diphosphate (GPP), farsenyl diphosphate (FPP), and geranylgeranyl diphosphate (GGPP), which are the precursors of monoterpenoids (C10), sesquiterpenoids (C15), and diterpenoids (C20), respectively. Condensation of these building blocks gives rise to the precursors of sterols (C30) and carotenoids (C40). The MEP/DOXP pathway is absent in higher animals and fungi, but in green plants the MEP/DOXP and mevalonate pathways co-exist in separate cellular compartments. The MEP/DOXP pathway, operating in the plastids, is responsible for the formation of essential oil monoterpenes and linalyl acetate, some sesquiterpenes, diterpenes, and carotenoids and phytol. The mevalonate pathway, operating in the cytosol, gives rise to triterpenes, sterols, and most sesquiterpenes.

C10-C20 isoprenoid biosynthesis, bacteria (module M00364, partly present):
1) Dimethylallyl diphosphate + Isopentenyl diphosphate => Geranyl diphosphate. Dimethylallyl diphosphate + Isopentenyl diphosphate <=> Diphosphate + Geranyl diphosphate (R01658, EC 2.5.1.1). Catalysed by farnesyl diphosphate synthase: wOo_04960.
2) Geranyl diphosphate + Isopentenyl diphosphate => trans,trans-Farnesyl diphosphate. Geranyl diphosphate + Isopentenyl diphosphate <=> Diphosphate + trans,trans-Farnesyl diphosphate (R02003, EC 2.5.1.10). Catalysed by farnesyl diphosphate synthase: wOo_04960.
3) trans,trans-Farnesyl diphosphate + Isopentenyl diphosphate => Geranylgeranyl diphosphate. Reaction R02061. No gene is listed for this step.

Further reactions:
* trans-Anhydromevalonate 5-phosphate => Isopentenyl phosphate. trans-Anhydromevalonate 5-phosphate <=> Isopentenyl phosphate + CO2 (R12895, EC 4.1.1.126). Catalysed by flavin prenyltransferase: wOo_03170.
* 4-(Cytidine 5'-diphospho)-2-C-methyl-D-erythritol => 2-Phospho-4-(cytidine 5'-diphospho)-2-C-methyl-D-erythritol. 4-(Cytidine 5'-diphospho)-2-C-methyl-D-erythritol + ATP <=> 2-Phospho-4-(cytidine 5'-diphospho)-2-C-methyl-D-erythritol + ADP (R05634, EC 2.7.1.148). Catalysed by 4-diphosphocytidyl-2-C-methyl-D-erythritol kinase: wOo_08770.
* trans,trans-Farnesyl diphosphate => di-trans,poly-cis-Undecaprenyl diphosphate. trans,trans-Farnesyl diphosphate + 8 Isopentenyl diphosphate <=> di-trans,poly-cis-Undecaprenyl diphosphate + 8 Diphosphate (R06447, EC 2.5.1.31). Catalysed by undecaprenyl diphosphate synthase: wOo_09920.
* trans,trans-Farnesyl diphosphate => all-trans-Octaprenyl diphosphate. trans,trans-Farnesyl diphosphate + 5 Isopentenyl diphosphate <=> all-trans-Octaprenyl diphosphate + 5 Diphosphate (R09248, EC 2.5.1.90). Catalysed by octaprenyl-diphosphate synthase: wOo_02950.
